One subsystem of blankName (saracardoso/Metabolic_Models), a genome-scale metabolic model of Homo sapiens: 4034 reactions and 586 genes (part 5 of 21).

630. MAR08134
   THF [cytosol] <=> THF [lysosome]

631. MAR06524
   chloride [extracellular] + Na+ [extracellular] => chloride [cytosol] + Na+ [cytosol]
   Genes: SLC12A3 Closed in the default model.

632. MAR06525
   chloride [extracellular] + HCO3- [cytosol] => chloride [cytosol] + HCO3- [extracellular]
   Genes: SLC4A1 or CELSR3 or SLC26A4 or SLC26A3 or SLC4A9 or SLC4A3 or SLC4A2 Closed in the default model.

633. MAR06526
   2 chloride [extracellular] + Na+ [extracellular] + NH4+ [extracellular] => 2 chloride [cytosol] + Na+ [cytosol] + NH4+ [cytosol]
   Genes: SLC12A2 or SLC12A1 Closed in the default model.

634. MAR06527
   chloride [extracellular] + NH4+ [extracellular] => chloride [cytosol] + NH4+ [cytosol]
   Genes: SLC12A7 or SLC12A4 or SLC12A6 Closed in the default model.

635. MAR06532
   2 chloride [extracellular] + HCO3- [cytosol] => 2 chloride [cytosol] + HCO3- [extracellular]
   Genes: SLC4A8 or SLC4A10 or SLC26A6 Closed in the default model.

636. MAR06534
   chloride [extracellular] + 2 HCO3- [cytosol] => chloride [cytosol] + 2 HCO3- [extracellular]
   Genes: SLC26A8 or SLC26A7 or SLC26A2 or SLC26A9 Closed in the default model.

637. MAR08670
   2 chloride [extracellular] + formate [cytosol] => 2 chloride [cytosol] + formate [extracellular]
   Genes: SLC26A6

638. MAR08671
   chloride [extracellular] + 2 iodide [cytosol] => chloride [cytosol] + 2 iodide [extracellular]
   Genes: SLC26A4

639. MAR06989
   iodide [extracellular] + Na+ [extracellular] => iodide [cytosol] + Na+ [cytosol]
   Genes: SLC5A5 Closed in the default model.

640. MAR07739
   iodide [cytosol] => iodide [extracellular]
   Genes: SLC5A8 Closed in the default model.

641. MAR08924
   iodide [extracellular] + 2 Na+ [extracellular] => iodide [cytosol] + 2 Na+ [cytosol]
   Genes: SLC5A5 Closed in the default model.

642. MAR06990
   iodide [cytosol] <=> iodide [endoplasmic reticulum]

643. MAR09591
   alanine [extracellular] + chloride [extracellular] + 2 Na+ [extracellular] => alanine [cytosol] + chloride [cytosol] + 2 Na+ [cytosol]
   Genes: SLC6A9 or SLC6A14 Closed in the default model.

644. MAR05458
   alanine [cytosol] + glycine [extracellular] => alanine [extracellular] + glycine [cytosol]
   Genes: SLC7A5 or SLC7A10 or SLC3A2
   Evidence: PMID 14770309, 14770310 Closed in the default model.

645. MAR05077
   alanine [extracellular] => alanine [cytosol]
   Genes: (SLC7A8 and SLC3A2) or SLC7A2 or SLC7A5 or SLC36A1 or SLC7A10 or SLC7A1 or SLC43A1 or SLC7A7 or SLC7A3 or SLC43A2
   Evidence: PMID 12930836, 16288981, 911815, 10049700, 10574970, 11389679, 11557028, 11564694, 12824232, 14574404 Closed in the default model.

646. MAR05473
   alanine [cytosol] + glutamine [extracellular] => alanine [extracellular] + glutamine [cytosol]
   Genes: SLC7A5 or SLC7A10 or SLC3A2
   Evidence: PMID 14770309, 14770310 Closed in the default model.

647. MAR05305
   alanine [extracellular] + Na+ [extracellular] => alanine [cytosol] + Na+ [cytosol]
   Genes: SLC7A2 or SLC6A15 or SLC1A5 or SLC38A1 or SLC1A4 or SLC38A2 or SLC38A4 or SLC7A1 or SLC7A3 or SLC6A19 or SLC6A14
   Evidence: PMID 12845534, 10823827, 11452978, 15632147 Closed in the default model.

648. MAR05474
   alanine [cytosol] + serine [extracellular] <=> alanine [extracellular] + serine [cytosol]
   Genes: SLC7A5
   Evidence: PMID 14770309, 14770310

649. MAR05307
   alanine [extracellular] + H+ [cytosol] + 2 Na+ [extracellular] => alanine [cytosol] + H+ [extracellular] + 2 Na+ [cytosol]
   Genes: SLC38A5 or SLC38A3 Closed in the default model.

650. MAR05475
   alanine [cytosol] + methionine [extracellular] <=> alanine [extracellular] + methionine [cytosol]
   Genes: SLC7A5
   Evidence: PMID 14770309, 14770310

651. MAR05476
   alanine [cytosol] + tryptophan [extracellular] <=> alanine [extracellular] + tryptophan [cytosol]
   Genes: SLC7A5
   Evidence: PMID 14770309, 14770310

652. MAR05477
   alanine [cytosol] + phenylalanine [extracellular] <=> alanine [extracellular] + phenylalanine [cytosol]
   Genes: SLC7A5
   Evidence: PMID 14770309, 14770310

653. MAR05478
   alanine [cytosol] + tyrosine [extracellular] <=> alanine [extracellular] + tyrosine [cytosol]
   Genes: SLC7A5
   Evidence: PMID 14770309, 14770310

654. MAR05479
   alanine [cytosol] + cysteine [extracellular] <=> alanine [extracellular] + cysteine [cytosol]
   Genes: SLC7A5
   Evidence: PMID 14770309, 14770310

655. MAR05480
   alanine [cytosol] + leucine [extracellular] <=> alanine [extracellular] + leucine [cytosol]
   Genes: SLC7A5
   Evidence: PMID 14770309, 14770310

656. MAR05481
   alanine [cytosol] + proline [extracellular] <=> alanine [extracellular] + proline [cytosol]
   Genes: SLC7A5
   Evidence: PMID 14770309, 14770310

657. MAR05482
   alanine [cytosol] + asparagine [extracellular] <=> alanine [extracellular] + asparagine [cytosol]
   Genes: SLC7A5
   Evidence: PMID 14770309, 14770310

658. MAR05483
   alanine [cytosol] + valine [extracellular] <=> alanine [extracellular] + valine [cytosol]
   Genes: SLC7A5
   Evidence: PMID 14770309, 14770310

659. MAR05484
   alanine [cytosol] + threonine [extracellular] <=> alanine [extracellular] + threonine [cytosol]
   Genes: SLC7A5
   Evidence: PMID 14770309, 14770310

660. MAR05485
   alanine [cytosol] + homoserine [extracellular] <=> alanine [extracellular] + homoserine [cytosol]
   Genes: SLC7A5
   Evidence: PMID 14770309, 14770310

661. MAR05486
   alanine [cytosol] + isoleucine [extracellular] <=> alanine [extracellular] + isoleucine [cytosol]
   Genes: SLC7A5
   Evidence: PMID 14770309, 14770310

662. MAR05602
   alanine [extracellular] + glycine [cytosol] + Na+ [extracellular] => alanine [cytosol] + glycine [extracellular] + Na+ [cytosol]
   Genes: SLC7A6 or SLC7A5
   Evidence: PMID 14770309, 14770310

663. MAR05587
   alanine [cytosol] + glycine [extracellular] + Na+ [extracellular] => alanine [extracellular] + glycine [cytosol] + Na+ [cytosol]
   Genes: SLC7A6 or SLC7A5
   Evidence: PMID 14770309, 14770310

664. MAR05603
   alanine [extracellular] + glutamine [cytosol] + Na+ [extracellular] => alanine [cytosol] + glutamine [extracellular] + Na+ [cytosol]
   Genes: SLC7A6 or SLC1A5
   Evidence: PMID 14770309, 14770310

665. MAR05618
   alanine [cytosol] + glutamine [extracellular] + Na+ [extracellular] => alanine [extracellular] + glutamine [cytosol] + Na+ [cytosol]
   Genes: SLC7A6 or SLC1A5
   Evidence: PMID 14770309, 14770310

666. MAR05604
   alanine [extracellular] + Na+ [extracellular] + serine [cytosol] => alanine [cytosol] + Na+ [cytosol] + serine [extracellular]
   Genes: SLC7A6 or SLC1A5 or SLC1A4
   Evidence: PMID 14770309, 14770310

667. MAR05633
   alanine [cytosol] + Na+ [extracellular] + serine [extracellular] => alanine [extracellular] + Na+ [cytosol] + serine [cytosol]
   Genes: SLC7A6 or SLC1A5 or SLC1A4
   Evidence: PMID 14770309, 14770310

668. MAR05605
   alanine [extracellular] + methionine [cytosol] + Na+ [extracellular] => alanine [cytosol] + methionine [extracellular] + Na+ [cytosol]
   Genes: SLC7A6 or SLC7A5
   Evidence: PMID 14770309, 14770310

669. MAR05648
   alanine [cytosol] + methionine [extracellular] + Na+ [extracellular] => alanine [extracellular] + methionine [cytosol] + Na+ [cytosol]
   Genes: SLC7A6 or SLC7A5
   Evidence: PMID 14770309, 14770310

670. MAR05606
   alanine [extracellular] + Na+ [extracellular] + tryptophan [cytosol] => alanine [cytosol] + Na+ [cytosol] + tryptophan [extracellular]
   Genes: SLC7A6 or SLC7A5
   Evidence: PMID 14770309, 14770310

671. MAR05663
   alanine [cytosol] + Na+ [extracellular] + tryptophan [extracellular] => alanine [extracellular] + Na+ [cytosol] + tryptophan [cytosol]
   Genes: SLC7A6 or SLC7A5
   Evidence: PMID 14770309, 14770310

672. MAR05607
   alanine [extracellular] + Na+ [extracellular] + phenylalanine [cytosol] => alanine [cytosol] + Na+ [cytosol] + phenylalanine [extracellular]
   Genes: SLC7A6 or SLC7A5
   Evidence: PMID 14770309, 14770310

673. MAR05678
   alanine [cytosol] + Na+ [extracellular] + phenylalanine [extracellular] => alanine [extracellular] + Na+ [cytosol] + phenylalanine [cytosol]
   Genes: SLC7A6
   Evidence: PMID 14770309, 14770310 Closed in the default model.

674. MAR05608
   alanine [extracellular] + Na+ [extracellular] + tyrosine [cytosol] => alanine [cytosol] + Na+ [cytosol] + tyrosine [extracellular]
   Genes: SLC7A6 or SLC7A5
   Evidence: PMID 14770309, 14770310

675. MAR05693
   alanine [cytosol] + Na+ [extracellular] + tyrosine [extracellular] => alanine [extracellular] + Na+ [cytosol] + tyrosine [cytosol]
   Genes: SLC7A6
   Evidence: PMID 14770309, 14770310 Closed in the default model.

676. MAR05609
   alanine [extracellular] + cysteine [cytosol] + Na+ [extracellular] => alanine [cytosol] + cysteine [extracellular] + Na+ [cytosol]
   Genes: SLC7A6 or SLC1A5 or SLC1A4
   Evidence: PMID 14770309, 14770310

677. MAR05708
   alanine [cytosol] + cysteine [extracellular] + Na+ [extracellular] => alanine [extracellular] + cysteine [cytosol] + Na+ [cytosol]
   Genes: SLC7A6 or SLC1A5 or SLC1A4
   Evidence: PMID 14770309, 14770310

678. MAR05610
   alanine [extracellular] + leucine [cytosol] + Na+ [extracellular] => alanine [cytosol] + leucine [extracellular] + Na+ [cytosol]
   Genes: SLC7A6 or SLC7A5
   Evidence: PMID 14770309, 14770310

679. MAR05723
   alanine [cytosol] + leucine [extracellular] + Na+ [extracellular] => alanine [extracellular] + leucine [cytosol] + Na+ [cytosol]
   Genes: SLC7A6
   Evidence: PMID 14770309, 14770310 Closed in the default model.

680. MAR05611
   alanine [extracellular] + Na+ [extracellular] + proline [cytosol] => alanine [cytosol] + Na+ [cytosol] + proline [extracellular]
   Genes: SLC7A6 or SLC7A5
   Evidence: PMID 14770309, 14770310

681. MAR05738
   alanine [cytosol] + Na+ [extracellular] + proline [extracellular] => alanine [extracellular] + Na+ [cytosol] + proline [cytosol]
   Genes: SLC7A6
   Evidence: PMID 14770309, 14770310 Closed in the default model.

682. MAR05612
   alanine [extracellular] + asparagine [cytosol] + Na+ [extracellular] => alanine [cytosol] + asparagine [extracellular] + Na+ [cytosol]
   Genes: SLC7A6 or SLC1A5
   Evidence: PMID 14770309, 14770310

683. MAR05753
   alanine [cytosol] + asparagine [extracellular] + Na+ [extracellular] => alanine [extracellular] + asparagine [cytosol] + Na+ [cytosol]
   Genes: SLC7A6 or SLC1A5
   Evidence: PMID 14770309, 14770310

684. MAR05613
   alanine [extracellular] + Na+ [extracellular] + valine [cytosol] => alanine [cytosol] + Na+ [cytosol] + valine [extracellular]
   Genes: SLC7A6 or SLC7A5
   Evidence: PMID 14770309, 14770310

685. MAR05768
   alanine [cytosol] + Na+ [extracellular] + valine [extracellular] => alanine [extracellular] + Na+ [cytosol] + valine [cytosol]
   Genes: SLC7A6
   Evidence: PMID 14770309, 14770310 Closed in the default model.

686. MAR05614
   alanine [extracellular] + Na+ [extracellular] + threonine [cytosol] => alanine [cytosol] + Na+ [cytosol] + threonine [extracellular]
   Genes: SLC7A6 or SLC1A5 or SLC1A4
   Evidence: PMID 14770309, 14770310

687. MAR05783
   alanine [cytosol] + Na+ [extracellular] + threonine [extracellular] => alanine [extracellular] + Na+ [cytosol] + threonine [cytosol]
   Genes: SLC7A6 or SLC1A5 or SLC1A4
   Evidence: PMID 14770309, 14770310

688. MAR05615
   alanine [extracellular] + homoserine [cytosol] + Na+ [extracellular] => alanine [cytosol] + homoserine [extracellular] + Na+ [cytosol]
   Genes: SLC7A6 or SLC7A5
   Evidence: PMID 14770309, 14770310

689. MAR05798
   alanine [cytosol] + homoserine [extracellular] + Na+ [extracellular] => alanine [extracellular] + homoserine [cytosol] + Na+ [cytosol]
   Genes: SLC7A6
   Evidence: PMID 14770309, 14770310 Closed in the default model.

690. MAR05616
   alanine [extracellular] + isoleucine [cytosol] + Na+ [extracellular] => alanine [cytosol] + isoleucine [extracellular] + Na+ [cytosol]
   Genes: SLC7A6 or SLC7A5
   Evidence: PMID 14770309, 14770310

691. MAR05813
   alanine [cytosol] + isoleucine [extracellular] + Na+ [extracellular] => alanine [extracellular] + isoleucine [cytosol] + Na+ [cytosol]
   Genes: SLC7A6
   Evidence: PMID 14770309, 14770310 Closed in the default model.

692. MAR05832
   alanine [extracellular] + lysine [cytosol] + Na+ [extracellular] => alanine [cytosol] + lysine [extracellular] + Na+ [cytosol]
   Genes: SLC7A6
   Evidence: PMID 14770309, 14770310 Closed in the default model.

693. MAR05908
   alanine [cytosol] + lysine [extracellular] => alanine [extracellular] + lysine [cytosol]
   Genes: SLC7A9 and SLC7A6 and SLC3A1
   Evidence: PMID 14770309, 14770310 Closed in the default model.

694. MAR05833
   alanine [extracellular] + arginine [cytosol] + Na+ [extracellular] => alanine [cytosol] + arginine [extracellular] + Na+ [cytosol]
   Genes: SLC7A6
   Evidence: PMID 14770309, 14770310 Closed in the default model.

695. MAR05924
   alanine [cytosol] + arginine [extracellular] => alanine [extracellular] + arginine [cytosol]
   Genes: SLC7A9 and SLC7A6 and SLC3A1
   Evidence: PMID 14770309, 14770310 Closed in the default model.

696. MAR05834
   alanine [extracellular] + Na+ [extracellular] + ornithine [cytosol] => alanine [cytosol] + Na+ [cytosol] + ornithine [extracellular]
   Genes: SLC7A6
   Evidence: PMID 14770309, 14770310 Closed in the default model.

697. MAR05940
   alanine [cytosol] + ornithine [extracellular] => alanine [extracellular] + ornithine [cytosol]
   Genes: SLC7A9 and SLC7A6 and SLC3A1
   Evidence: PMID 14770309, 14770310 Closed in the default model.

698. MAR05835
   alanine [extracellular] + histidine [cytosol] + Na+ [extracellular] => alanine [cytosol] + histidine [extracellular] + Na+ [cytosol]
   Genes: SLC7A6
   Evidence: PMID 14770309, 14770310 Closed in the default model.

699. MAR05956
   alanine [cytosol] + histidine [extracellular] => alanine [extracellular] + histidine [cytosol]
   Genes: SLC7A9 and SLC7A6 and SLC3A1
   Evidence: PMID 14770309, 14770310 Closed in the default model.

700. MAR05836
   alanine [extracellular] + citrulline [cytosol] + Na+ [extracellular] => alanine [cytosol] + citrulline [extracellular] + Na+ [cytosol]
   Genes: SLC7A6
   Evidence: PMID 14770309, 14770310 Closed in the default model.

701. MAR05972
   alanine [cytosol] + citrulline [extracellular] => alanine [extracellular] + citrulline [cytosol]
   Genes: SLC7A9 and SLC7A6 and SLC3A1
   Evidence: PMID 14770309, 14770310 Closed in the default model.

702. MAR06372
   alanine [extracellular] + H+ [extracellular] => alanine [cytosol] + H+ [cytosol]
   Genes: SLC36A1 or SLC36A4 or SLC36A3 or SLC36A2
   Evidence: PMID 12748860 Closed in the default model.

703. MAR05113
   alanine [cytosol] => alanine [mitochondria]
   Genes: SFXN1
   Evidence: PMID 30442778

704. MAR04790
   alanine [cytosol] => alanine [peroxisome] Closed in the default model.

705. L-Alanine Reversible Transport via Proton Symport, Lysosomal
   alanine [lysosome] + H+ [lysosome] <=> alanine [cytosol] + H+ [cytosol]
   Genes: SLC36A1
   Evidence: PMID 11390972, 11959859

706. Transport of L-Cystine in Exchange of L-Alanine by B0, +At Transporter
   alanine [cytosol] + cystine [extracellular] => alanine [extracellular] + cystine [cytosol]
   Genes: SLC7A9 and SLC3A1
   Evidence: PMID 10958334, 19184091, 18195088, 11546643 Closed in the default model.

707. MAR09605
   alanine [extracellular] + H+ [cytosol] + Na+ [extracellular] => alanine [cytosol] + H+ [extracellular] + Na+ [cytosol]
   Genes: SLC38A5 Closed in the default model.

708. Transport of Alanine by Y+Lat1 Or Y+Lat2 with Symporter of H
   alanine [extracellular] + arginine [cytosol] + H+ [extracellular] => alanine [cytosol] + arginine [extracellular] + H+ [cytosol]
   Genes: (SLC7A6 and SLC3A2) or (SLC7A7 and SLC3A2)
   Evidence: PMID 11546643, 18195088

709. MAR05068
   arginine [extracellular] => arginine [cytosol]
   Genes: SLC7A2 or SLC38A4 or SLC7A1 or SLC7A3
   Evidence: PMID 17466261, 7718542, 10049700, 10072483, 10391915, 10574970, 11004451, 11311135, 11389679, 11557028, 11564694, 11742812, 11827462, 12117417, 12824232, 14574404, 14770310, 7690540, 9751058, 9759917, 12883891, 16288981, 1904693, 4424190, 6432599, 9868191, 15465786, 16082501 Closed in the default model.

710. MAR05578
   arginine [cytosol] + lysine [extracellular] <=> arginine [extracellular] + lysine [cytosol]
   Genes: SLC7A6 or SLC7A5 or SLC3A2
   Evidence: PMID 14770309, 14770310

711. MAR05582
   arginine [cytosol] + ornithine [extracellular] <=> arginine [extracellular] + ornithine [cytosol]
   Genes: SLC7A6 or SLC7A5
   Evidence: PMID 14770309, 14770310

712. MAR05583
   arginine [cytosol] + histidine [extracellular] <=> arginine [extracellular] + histidine [cytosol]
   Genes: SLC7A6 or SLC7A5
   Evidence: PMID 14770309, 14770310

713. MAR05584
   arginine [cytosol] + citrulline [extracellular] <=> arginine [extracellular] + citrulline [cytosol]
   Genes: SLC7A6 or SLC7A5
   Evidence: PMID 14770309, 14770310

714. MAR05923
   arginine [extracellular] + glycine [cytosol] => arginine [cytosol] + glycine [extracellular]
   Genes: SLC7A9 and SLC7A6 and SLC3A1
   Evidence: PMID 14770309, 14770310 Closed in the default model.

715. MAR05828
   arginine [cytosol] + glycine [extracellular] + Na+ [extracellular] => arginine [extracellular] + glycine [cytosol] + Na+ [cytosol]
   Genes: SLC7A6
   Evidence: PMID 14770309, 14770310 Closed in the default model.

716. MAR05925
   arginine [extracellular] + glutamine [cytosol] => arginine [cytosol] + glutamine [extracellular]
   Genes: SLC7A9 and SLC7A6 and SLC3A1
   Evidence: PMID 14770309, 14770310 Closed in the default model.

717. MAR05838
   arginine [cytosol] + glutamine [extracellular] + Na+ [extracellular] => arginine [extracellular] + glutamine [cytosol] + Na+ [cytosol]
   Genes: SLC7A6
   Evidence: PMID 14770309, 14770310 Closed in the default model.

718. MAR05926
   arginine [extracellular] + serine [cytosol] => arginine [cytosol] + serine [extracellular]
   Genes: SLC7A9 and SLC7A6 and SLC3A1
   Evidence: PMID 14770309, 14770310 Closed in the default model.

719. MAR05843
   arginine [cytosol] + Na+ [extracellular] + serine [extracellular] => arginine [extracellular] + Na+ [cytosol] + serine [cytosol]
   Genes: SLC7A6
   Evidence: PMID 14770309, 14770310 Closed in the default model.

720. MAR05927
   arginine [extracellular] + methionine [cytosol] => arginine [cytosol] + methionine [extracellular]
   Genes: SLC7A9 and SLC7A6 and SLC3A1
   Evidence: PMID 14770309, 14770310 Closed in the default model.

721. MAR05848
   arginine [cytosol] + methionine [extracellular] + Na+ [extracellular] => arginine [extracellular] + methionine [cytosol] + Na+ [cytosol]
   Genes: SLC7A6
   Evidence: PMID 14770309, 14770310 Closed in the default model.

722. MAR05928
   arginine [extracellular] + tryptophan [cytosol] => arginine [cytosol] + tryptophan [extracellular]
   Genes: SLC7A9 and SLC7A6 and SLC3A1
   Evidence: PMID 14770309, 14770310 Closed in the default model.

723. MAR05853
   arginine [cytosol] + Na+ [extracellular] + tryptophan [extracellular] => arginine [extracellular] + Na+ [cytosol] + tryptophan [cytosol]
   Genes: SLC7A6
   Evidence: PMID 14770309, 14770310 Closed in the default model.

724. MAR05929
   arginine [extracellular] + phenylalanine [cytosol] => arginine [cytosol] + phenylalanine [extracellular]
   Genes: SLC7A9 and SLC7A6 and SLC3A1
   Evidence: PMID 14770309, 14770310 Closed in the default model.

725. MAR05858
   arginine [cytosol] + Na+ [extracellular] + phenylalanine [extracellular] => arginine [extracellular] + Na+ [cytosol] + phenylalanine [cytosol]
   Genes: SLC7A6
   Evidence: PMID 14770309, 14770310 Closed in the default model.

726. MAR05930
   arginine [extracellular] + tyrosine [cytosol] => arginine [cytosol] + tyrosine [extracellular]
   Genes: SLC7A9 and SLC7A6 and SLC3A1
   Evidence: PMID 14770309, 14770310 Closed in the default model.

727. MAR05863
   arginine [cytosol] + Na+ [extracellular] + tyrosine [extracellular] => arginine [extracellular] + Na+ [cytosol] + tyrosine [cytosol]
   Genes: SLC7A6
   Evidence: PMID 14770309, 14770310 Closed in the default model.

728. MAR05931
   arginine [extracellular] + cysteine [cytosol] => arginine [cytosol] + cysteine [extracellular]
   Genes: SLC7A9 and SLC7A6 and SLC3A1
   Evidence: PMID 14770309, 14770310 Closed in the default model.

729. MAR05868
   arginine [cytosol] + cysteine [extracellular] + Na+ [extracellular] => arginine [extracellular] + cysteine [cytosol] + Na+ [cytosol]
   Genes: SLC7A6
   Evidence: PMID 14770309, 14770310 Closed in the default model.

730. MAR05932
   arginine [extracellular] + leucine [cytosol] => arginine [cytosol] + leucine [extracellular]
   Genes: SLC7A9 and SLC7A6 and SLC3A1
   Evidence: PMID 14770309, 14770310 Closed in the default model.

731. MAR05873
   arginine [cytosol] + leucine [extracellular] + Na+ [extracellular] => arginine [extracellular] + leucine [cytosol] + Na+ [cytosol]
   Genes: SLC7A6 or SLC7A7 or SLC3A2
   Evidence: PMID 14770309, 14770310

732. MAR05933
   arginine [extracellular] + proline [cytosol] => arginine [cytosol] + proline [extracellular]
   Genes: SLC7A9 and SLC7A6 and SLC3A1
   Evidence: PMID 14770309, 14770310 Closed in the default model.

733. MAR05878
   arginine [cytosol] + Na+ [extracellular] + proline [extracellular] => arginine [extracellular] + Na+ [cytosol] + proline [cytosol]
   Genes: SLC7A6
   Evidence: PMID 14770309, 14770310 Closed in the default model.

734. MAR05934
   arginine [extracellular] + asparagine [cytosol] => arginine [cytosol] + asparagine [extracellular]
   Genes: SLC7A9 and SLC7A6 and SLC3A1
   Evidence: PMID 14770309, 14770310 Closed in the default model.

735. MAR05883
   arginine [cytosol] + asparagine [extracellular] + Na+ [extracellular] => arginine [extracellular] + asparagine [cytosol] + Na+ [cytosol]
   Genes: SLC7A6
   Evidence: PMID 14770309, 14770310 Closed in the default model.

736. MAR05935
   arginine [extracellular] + valine [cytosol] => arginine [cytosol] + valine [extracellular]
   Genes: SLC7A9 and SLC7A6 and SLC3A1
   Evidence: PMID 14770309, 14770310 Closed in the default model.

737. MAR05888
   arginine [cytosol] + Na+ [extracellular] + valine [extracellular] => arginine [extracellular] + Na+ [cytosol] + valine [cytosol]
   Genes: SLC7A6
   Evidence: PMID 14770309, 14770310 Closed in the default model.

738. MAR05936
   arginine [extracellular] + threonine [cytosol] => arginine [cytosol] + threonine [extracellular]
   Genes: SLC7A9 and SLC7A6 and SLC3A1
   Evidence: PMID 14770309, 14770310 Closed in the default model.

739. MAR05893
   arginine [cytosol] + Na+ [extracellular] + threonine [extracellular] => arginine [extracellular] + Na+ [cytosol] + threonine [cytosol]
   Genes: SLC7A6
   Evidence: PMID 14770309, 14770310 Closed in the default model.

740. MAR05937
   arginine [extracellular] + homoserine [cytosol] => arginine [cytosol] + homoserine [extracellular]
   Genes: SLC7A9 and SLC7A6 and SLC3A1
   Evidence: PMID 14770309, 14770310 Closed in the default model.

741. MAR05898
   arginine [cytosol] + homoserine [extracellular] + Na+ [extracellular] => arginine [extracellular] + homoserine [cytosol] + Na+ [cytosol]
   Genes: SLC7A6
   Evidence: PMID 14770309, 14770310 Closed in the default model.

742. MAR05938
   arginine [extracellular] + isoleucine [cytosol] => arginine [cytosol] + isoleucine [extracellular]
   Genes: SLC7A9 and SLC7A6 and SLC3A1
   Evidence: PMID 14770309, 14770310 Closed in the default model.

743. MAR05903
   arginine [cytosol] + isoleucine [extracellular] + Na+ [extracellular] => arginine [extracellular] + isoleucine [cytosol] + Na+ [cytosol]
   Genes: SLC7A6
   Evidence: PMID 14770309, 14770310 Closed in the default model.

744. MAR08629
   arginine [extracellular] + Na+ [extracellular] => arginine [cytosol] + Na+ [cytosol]
   Genes: SLC6A14 Closed in the default model.

745. MAR06299
   arginine [cytosol] + lysine [mitochondria] + H+ [inner mitochondria] => arginine [mitochondria] + H+ [mitochondria] + lysine [cytosol]
   Genes: SLC25A2
   Evidence: PMID 14598172 Closed in the default model.

746. MAR06300
   arginine [mitochondria] + lysine [cytosol] + H+ [inner mitochondria] => arginine [cytosol] + H+ [mitochondria] + lysine [mitochondria]
   Genes: SLC25A2
   Evidence: PMID 14598172 Closed in the default model.

747. MAR06308
   arginine [cytosol] + ornithine [mitochondria] + H+ [inner mitochondria] => arginine [mitochondria] + H+ [mitochondria] + ornithine [cytosol]
   Genes: SLC25A15 or SLC25A2
   Evidence: PMID 14598172

748. MAR06307
   arginine [mitochondria] + ornithine [cytosol] + H+ [inner mitochondria] => arginine [cytosol] + H+ [mitochondria] + ornithine [mitochondria]
   Genes: SLC25A15 or SLC25A2
   Evidence: PMID 14598172

749. MAR06310
   arginine [cytosol] + histidine [mitochondria] + H+ [inner mitochondria] => arginine [mitochondria] + H+ [mitochondria] + histidine [cytosol]
   Genes: SLC25A2
   Evidence: PMID 14598172 Closed in the default model.

750. MAR06309
   arginine [mitochondria] + H+ [cytosol] + histidine [cytosol] => arginine [cytosol] + H+ [mitochondria] + histidine [mitochondria]
   Genes: SLC25A2
   Evidence: PMID 14598172 Closed in the default model.

751. MAR06312
   arginine [cytosol] + citrulline [mitochondria] + H+ [inner mitochondria] => arginine [mitochondria] + citrulline [cytosol] + H+ [mitochondria]
   Genes: SLC25A2
   Evidence: PMID 14598172 Closed in the default model.

752. MAR06311
   arginine [mitochondria] + citrulline [cytosol] + H+ [cytosol] => arginine [cytosol] + citrulline [mitochondria] + H+ [mitochondria]
   Genes: SLC25A2
   Evidence: PMID 14598172 Closed in the default model.

753. MAR06323
   arginine [cytosol] + H+ [inner mitochondria] => arginine [mitochondria] + H+ [mitochondria]
   Genes: SLC25A15 or SLC25A2
   Evidence: PMID 14598172, 18406340

754. MAR06324
   arginine [mitochondria] + H+ [cytosol] => arginine [cytosol] + H+ [mitochondria]
   Genes: SLC25A15 or SLC25A2
   Evidence: PMID 14598172, 8132483

755. Arginine Mitochondrial Transport via Ornithine Carrier, EC 4.3.2.1
   arginine [cytosol] + H+ [mitochondria] <=> arginine [mitochondria] + H+ [cytosol]
   Genes: SLC25A15 or SLC25A2
   Evidence: PMID 14598172

756. Transport of Glutamine by Y+Lat1 Or Y+Lat2 with Symporter of H
   arginine [cytosol] + glutamine [extracellular] + H+ [extracellular] => arginine [extracellular] + glutamine [cytosol] + H+ [cytosol]
   Genes: (SLC7A6 and SLC3A2) or (SLC7A7 and SLC3A2)
   Evidence: PMID 11546643, 18195088

757. MAR09592
   arginine [extracellular] + chloride [extracellular] + 2 Na+ [extracellular] => arginine [cytosol] + chloride [cytosol] + 2 Na+ [cytosol]
   Genes: SLC6A9 or SLC6A14 Closed in the default model.

758. Transport of L-Histidine by Y+Lat1 Or Y+Lat2 Transporters
   arginine [cytosol] + histidine [extracellular] + Na+ [extracellular] => arginine [extracellular] + histidine [cytosol] + Na+ [cytosol]
   Genes: (SLC7A6 and SLC3A2) or (SLC7A7 and SLC3A2)
   Evidence: PMID 11546643, 18195088

759. Arginine Transport by B0At3
   arginine [extracellular] + chloride [extracellular] + Na+ [extracellular] => arginine [cytosol] + chloride [cytosol] + Na+ [cytosol]
   Genes: CLTRN and SLC6A18 Closed in the default model.

760. Transport of Histidine by Y+Lat1 Or Y+Lat2 with Symporter of H
   arginine [cytosol] + H+ [extracellular] + histidine [extracellular] => arginine [extracellular] + H+ [cytosol] + histidine [cytosol]
   Genes: (SLC7A6 and SLC3A2) or (SLC7A7 and SLC3A2)
   Evidence: PMID 11546643, 18195088

761. Putrescine Export via Putrescine/Arginine Exchanger, EC 3.6.3.44
   arginine [extracellular] + putrescine [cytosol] => arginine [cytosol] + putrescine [extracellular]
   Genes: SLC7A7 and SLC3A2

762. Transport of Leucine by Y+Lat1 Or Y+Lat2 with Symporter of H
   arginine [cytosol] + H+ [extracellular] + leucine [extracellular] => arginine [extracellular] + H+ [cytosol] + leucine [cytosol]
   Genes: (SLC7A6 and SLC3A2) or (SLC7A7 and SLC3A2)
   Evidence: PMID 11546643, 18195088

763. Transport by Y+Lat-2 into Extracellular Space
   arginine [extracellular] + N1-acetylspermidine [cytosol] => arginine [cytosol] + N1-acetylspermidine [extracellular]
   Genes: SLC7A6 and SLC3A2
   Evidence: PMID 18660501

764. Transport of Methionine by Y+Lat1 Or Y+Lat2 with Symporter of H
   arginine [cytosol] + H+ [extracellular] + methionine [extracellular] => arginine [extracellular] + H+ [cytosol] + methionine [cytosol]
   Genes: (SLC7A6 and SLC3A2) or (SLC7A7 and SLC3A2)
   Evidence: PMID 11546643, 18195088

765. MAR05073
   methionine [cytosol] => methionine [extracellular]
   Genes: (SLC7A8 and SLC3A2) or SLC7A2 or SLC7A5 or SLC36A1 or SLC7A1 or SLC43A1 or SLC7A7 or SLC7A3 or SLC43A2
   Evidence: PMID 12930836, 16288981, 911815, 10049700, 10574970, 11389679, 11557028, 11564694, 12824232, 14574404 Closed in the default model.

766. MAR05324
   methionine [extracellular] + Na+ [extracellular] => methionine [cytosol] + Na+ [cytosol]
   Genes: SLC6A15 or SLC38A1 or SLC38A2 or SLC38A4 or SLC6A19 or SLC22A5 or SLC6A14
   Evidence: PMID 12845534 Closed in the default model.

767. MAR05461
   glycine [cytosol] + methionine [extracellular] <=> glycine [extracellular] + methionine [cytosol]
   Genes: SLC7A5
   Evidence: PMID 14770309, 14770310

768. MAR05076
   glycine [extracellular] => glycine [cytosol]
   Genes: (SLC7A8 and SLC3A2) or SLC7A2 or SLC7A5 or SLC36A1 or SLC7A10 or SLC7A1 or SLC43A1 or SLC7A7 or SLC6A18 or SLC7A3 or SLC43A2
   Evidence: PMID 12930836, 16288981, 911815, 10049700, 10574970, 11389679, 11557028, 11564694, 12824232, 14574404 Closed in the default model.

769. MAR05459
   glutamine [cytosol] + glycine [extracellular] <=> glutamine [extracellular] + glycine [cytosol]
   Genes: SLC7A5
   Evidence: PMID 14770309, 14770310

770. MAR05308
   glutamine [extracellular] + Na+ [extracellular] => glutamine [cytosol] + Na+ [cytosol]
   Genes: SLC6A15 or SLC1A5 or SLC38A1 or SLC38A2 or SLC38A4 or SLC6A19 or SLC6A14
   Evidence: PMID 12845534, 10823827, 11452978, 15632147 Closed in the default model.

771. MAR05078
   glutamine [cytosol] => glutamine [extracellular]
   Genes: (SLC7A8 and SLC3A2) or SLC7A2 or SLC7A5 or SLC36A1 or SLC7A1 or SLC43A1 or SLC7A7 or SLC7A3 or SLC43A2
   Evidence: PMID 12930836, 16288981, 911815, 10049700, 10574970, 11389679, 11557028, 11564694, 12824232, 14574404 Closed in the default model.

772. MAR05310
   glutamine [extracellular] + H+ [cytosol] + 2 Na+ [extracellular] => glutamine [cytosol] + H+ [extracellular] + 2 Na+ [cytosol]
   Genes: SLC38A5 or SLC38A3 Closed in the default model.

773. MAR05487
   glutamine [cytosol] + serine [extracellular] => glutamine [extracellular] + serine [cytosol]
   Genes: SLC7A5 or SLC7A10 or SLC3A2
   Evidence: PMID 14770309, 14770310 Closed in the default model.

774. MAR05488
   glutamine [cytosol] + methionine [extracellular] <=> glutamine [extracellular] + methionine [cytosol]
   Genes: SLC7A5
   Evidence: PMID 14770309, 14770310

775. MAR05489
   glutamine [cytosol] + tryptophan [extracellular] <=> glutamine [extracellular] + tryptophan [cytosol]
   Genes: SLC7A5
   Evidence: PMID 14770309, 14770310

776. MAR05490
   glutamine [cytosol] + phenylalanine [extracellular] <=> glutamine [extracellular] + phenylalanine [cytosol]
   Genes: SLC7A5
   Evidence: PMID 14770309, 14770310

777. MAR05491
   glutamine [cytosol] + tyrosine [extracellular] <=> glutamine [extracellular] + tyrosine [cytosol]
   Genes: SLC7A5
   Evidence: PMID 14770309, 14770310

778. MAR05492
   cysteine [cytosol] + glutamine [extracellular] <=> cysteine [extracellular] + glutamine [cytosol]
   Genes: (SLC7A10 and SLC3A2) or (SLC7A5 and SLC3A2)
   Evidence: PMID 14770309, 14770310

779. MAR05084
   cysteine [extracellular] => cysteine [cytosol]
   Genes: (SLC7A8 and SLC3A2) or SLC7A2 or SLC7A5 or SLC36A1 or SLC7A10 or SLC7A1 or SLC43A1 or SLC7A7 or SLC7A3 or SLC43A2
   Evidence: PMID 12930836, 16288981, 911815, 10049700, 10574970, 11389679, 11557028, 11564694, 12824232, 14574404 Closed in the default model.

780. MAR05465
   cysteine [cytosol] + glycine [extracellular] <=> cysteine [extracellular] + glycine [cytosol]
   Genes: (SLC7A8 and SLC3A2) or SLC7A5
   Evidence: PMID 14770309, 14770310

781. MAR05504
   cysteine [cytosol] + serine [extracellular] <=> cysteine [extracellular] + serine [cytosol]
   Genes: SLC7A5
   Evidence: PMID 14770309, 14770310

782. MAR05515
   cysteine [cytosol] + methionine [extracellular] <=> cysteine [extracellular] + methionine [cytosol]
   Genes: SLC7A5
   Evidence: PMID 14770309, 14770310

783. MAR05525
   cysteine [cytosol] + tryptophan [extracellular] <=> cysteine [extracellular] + tryptophan [cytosol]
   Genes: SLC7A5
   Evidence: PMID 14770309, 14770310

784. MAR05542
   cysteine [cytosol] + tyrosine [extracellular] <=> cysteine [extracellular] + tyrosine [cytosol]
   Genes: SLC7A5
   Evidence: PMID 14770309, 14770310

785. MAR05550
   cysteine [extracellular] + leucine [cytosol] => cysteine [cytosol] + leucine [extracellular]
   Genes: SLC7A9 and SLC3A1
   Evidence: PMID 14770309, 14770310 Closed in the default model.

786. MAR05534
   cysteine [cytosol] + phenylalanine [extracellular] => cysteine [extracellular] + phenylalanine [cytosol]
   Genes: SLC7A5 or ABCA1
   Evidence: PMID 14770309, 14770310 Closed in the default model.

787. MAR05551
   cysteine [cytosol] + proline [extracellular] <=> cysteine [extracellular] + proline [cytosol]
   Genes: SLC7A5
   Evidence: PMID 14770309, 14770310

788. MAR05552
   asparagine [cytosol] + cysteine [extracellular] <=> asparagine [extracellular] + cysteine [cytosol]
   Genes: SLC7A5
   Evidence: PMID 14770309, 14770310

789. MAR05088
   asparagine [extracellular] => asparagine [cytosol]
   Genes: (SLC7A8 and SLC3A2) or SLC7A2 or SLC7A5 or SLC36A1 or SLC7A1 or SLC43A1 or SLC7A7 or SLC7A3 or SLC43A2
   Evidence: PMID 12930836, 16288981, 911815, 10049700, 10574970, 11389679, 11557028, 11564694, 12824232, 14574404 Closed in the default model.

790. MAR05468
   asparagine [cytosol] + glycine [extracellular] <=> asparagine [extracellular] + glycine [cytosol]
   Genes: SLC7A5
   Evidence: PMID 14770309, 14770310

791. MAR05311
   asparagine [extracellular] + Na+ [extracellular] => asparagine [cytosol] + Na+ [cytosol]
   Genes: SLC6A15 or SLC38A1 or SLC38A2 or SLC38A4 or SLC6A14
   Evidence: PMID 12845534, 10823827, 11452978, 15632147 Closed in the default model.

792. MAR05495
   asparagine [cytosol] + glutamine [extracellular] <=> asparagine [extracellular] + glutamine [cytosol]
   Genes: SLC7A5
   Evidence: PMID 14770309, 14770310

793. MAR05313
   asparagine [extracellular] + H+ [cytosol] + 2 Na+ [extracellular] => asparagine [cytosol] + H+ [extracellular] + 2 Na+ [cytosol]
   Genes: SLC38A5 or SLC38A3 Closed in the default model.

794. MAR05507
   asparagine [cytosol] + serine [extracellular] <=> asparagine [extracellular] + serine [cytosol]
   Genes: SLC7A5
   Evidence: PMID 14770309, 14770310

795. MAR05518
   asparagine [cytosol] + methionine [extracellular] <=> asparagine [extracellular] + methionine [cytosol]
   Genes: SLC7A5
   Evidence: PMID 14770309, 14770310

796. MAR05545
   asparagine [cytosol] + tyrosine [extracellular] <=> asparagine [extracellular] + tyrosine [cytosol]
   Genes: SLC7A5
   Evidence: PMID 14770309, 14770310

797. MAR05558
   asparagine [cytosol] + leucine [extracellular] <=> asparagine [extracellular] + leucine [cytosol]
   Genes: SLC7A5
   Evidence: PMID 14770309, 14770310

798. MAR05563
   asparagine [cytosol] + proline [extracellular] <=> asparagine [extracellular] + proline [cytosol]
   Genes: SLC7A5
   Evidence: PMID 14770309, 14770310

799. MAR05568
   asparagine [cytosol] + valine [extracellular] <=> asparagine [extracellular] + valine [cytosol]
   Genes: SLC7A5
   Evidence: PMID 14770309, 14770310

800. MAR05569
   asparagine [cytosol] + threonine [extracellular] <=> asparagine [extracellular] + threonine [cytosol]
   Genes: SLC7A5
   Evidence: PMID 14770309, 14770310

801. MAR05570
   asparagine [cytosol] + homoserine [extracellular] <=> asparagine [extracellular] + homoserine [cytosol]
   Genes: SLC7A5
   Evidence: PMID 14770309, 14770310

802. MAR05571
   asparagine [cytosol] + isoleucine [extracellular] <=> asparagine [extracellular] + isoleucine [cytosol]
   Genes: SLC7A5
   Evidence: PMID 14770309, 14770310

803. MAR05752
   asparagine [extracellular] + glycine [cytosol] + Na+ [extracellular] => asparagine [cytosol] + glycine [extracellular] + Na+ [cytosol]
   Genes: SLC7A6
   Evidence: PMID 14770309, 14770310 Closed in the default model.

Subsystem: Transport reactions